Cardiolipin Biosynthesis CL(20:5(5Z,8Z,11Z,14Z,17Z)/22:6(4Z,7Z,10Z,13Z,16Z,19Z)/22:6(4Z,7Z,10Z,13Z,16Z,19Z)/18:4(6Z,9Z,12Z,15Z)) (SMP0344278)

Organism: Mus musculus
Category: Metabolite Pathway / Metabolic

Summary:
Cardiolipin (CL) is an important component of the inner mitochondrial membrane where it constitutes about 20% of the total lipid composition. It is essential for the optimal function of numerous enzymes that are involved in mitochondrial energy metabolism (Wikipedia). Cardiolipin biosynthesis occurs mainly in the mitochondria, but there also exists an alternative synthesis route for CDP-diacylglycerol that takes place in the endoplasmic reticulum. This second route may supplement this pathway. All membrane-localized enzymes are coloured dark green in the image. First, dihydroxyacetone phosphate (or glycerone phosphate) from glycolysis is used by the cytosolic enzyme glycerol-3-phosphate dehydrogenase [NAD(+)] to synthesize sn-glycerol 3-phosphate. Second, the mitochondrial outer membrane enzyme glycerol-3-phosphate acyltransferase esterifies an acyl-group to the sn-1 position of sn-glycerol 3-phosphate to form 1-acyl-sn-glycerol 3-phosphate (lysophosphatidic acid or LPA). Third, the enzyme 1-acyl-sn-glycerol-3-phosphate acyltransferase converts LPA into phosphatidic acid (PA or 1,2-diacyl-sn-glycerol 3-phosphate) by esterifying an acyl-group to the sn-2 position of the glycerol backbone. PA is then transferred to the inner mitochondrial membrane to continue cardiolipin synthesis. Fourth, magnesium-dependent phosphatidate cytidylyltransferase catalyzes the conversion of PA into CDP-diacylglycerol. Fifth, CDP-diacylglycerol--glycerol-3-phosphate 3-phosphatidyltransferase synthesizes phosphatidylglycerophosphate (PGP). Sixth, phosphatidylglycerophosphatase and protein-tyrosine phosphatase dephosphorylates PGP to form phosphatidylglycerol (PG). Last, cardiolipin synthase catalyzes the synthesis of cardiolipin by transferring a phosphatidyl group from a second CDP-diacylglycerol to PG. It requires a divalent metal cation cofactor.

Reactions among these elements:
1. Dihydroxyacetone phosphate + NADH => Glycerol 3-phosphate + NAD; catalyst: Glycerol-3-phosphate dehydrogenase [NAD(+)], cytoplasmic (Gpd1)
2. Eicosapentaenoyl-CoA + Glycerol 3-phosphate => Coenzyme A + LysoPA(20:5(5Z,8Z,11Z,14Z,17Z)/0:0); catalyst: Glycerol-3-phosphate acyltransferase (Gpam)
3. LysoPA(20:5(5Z,8Z,11Z,14Z,17Z)/0:0) + Docosahexaenoyl-CoA => Coenzyme A + PA(20:5(5Z,8Z,11Z,14Z,17Z)/22:6(4Z,7Z,10Z,13Z,16Z,19Z)); catalyst: 1-Acyl-sn-glycerol-3-phosphate acyltransferase epsilon

Proteins:
Glycerol-3-phosphate dehydrogenase [NAD(+)], cytoplasmic (Gpd1, P13707); Glycerol-3-phosphate dehydrogenase [NAD(+)], cytoplasmic (Gpd1, Q5DTS5); 1-Acyl-sn-glycerol-3-phosphate acyltransferase epsilon (Agpat5, Q9D1E8); 1-acyl-sn-glycerol-3-phosphate acyltransferase epsilon (Agpat5, Q8CGN6); Phosphatidate cytidylyltransferase 2 (Cds2, Q99L43); Phosphatidate cytidylyltransferase 2 (Cds2, Q6NSU1); CDP-diacylglycerol--glycerol-3-phosphate 3-phosphatidyltransferase, mitochondrial (Pgs1, Q8BHF7); CDP-diacylglycerol--glycerol-3-phosphate 3-phosphatidyltransferase, mitochondrial (Pgs1, Q8R4R7); Phosphatidylglycerophosphatase and protein-tyrosine phosphatase 1 (Ptpmt1, Q66GT5); Phosphatidylglycerophosphatase and protein-tyrosine phosphatase 1 (Ptpmt1, Q9D622); Glycerol-3-phosphate acyltransferase; Cardiolipin synthase

Genes in the diagram:
Gpam, Crls1

Metabolites:
Coenzyme A; Cytidine monophosphate; Cytidine triphosphate; Dihydroxyacetone phosphate; Docosahexaenoyl-CoA; Eicosapentaenoyl-CoA; Glycerol 3-phosphate; Hydrogen Ion; LysoPA(20:5(5Z,8Z,11Z,14Z,17Z)/0:0); NAD; NADH; PA(20:5(5Z,8Z,11Z,14Z,17Z)/22:6(4Z,7Z,10Z,13Z,16Z,19Z)); PG(16:0/16:0); Phosphate; Pyrophosphate; Water

References:
PMID 3027100, PMID 3755721, PMID 3015943, PMID 1721057, PMID 16682971, PMID 16141072